Thiamine metabolism in Pseudomonas fluorescens WH6
Subsystem of AGORA2 Pseudomonas fluorescens WH6, a genome-scale metabolic model of Pseudomonas fluorescens WH6, version 2.01. It holds 9 reactions and 10 genes.
Reactions are grouped by the subsystem they have in other AGORA2 strains.

1. 4-amino-5-hydroxymethyl-2-methylpyrimidine synthetase (AHMMPS)
   5-amino-1-(5-phospho-D-ribosyl)imidazole + H2O -> 4-Amino-5-hydroxymethyl-2-methylpyrimidine + glycolaldehyde + 0.5 O2 + phosphate  (cytoplasm)
   Genes: PFWH6_RS02490

2. hydroxymethylpyrimidine kinase (ATP) (HMPK1), EC 2.7.1.49
   4-Amino-5-hydroxymethyl-2-methylpyrimidine + ATP -> 4-Amino-2-methyl-5-phosphomethylpyrimidine + ADP + H+  (cytoplasm)
   Genes: PFWH6_RS24845

3. phosphomethylpyrimidine kinase (PMPK), EC 2.7.4.7
   4-Amino-2-methyl-5-phosphomethylpyrimidine + ATP -> 2-Methyl-4-amino-5-hydroxymethylpyrimidine diphosphate + ADP  (cytoplasm)
   Genes: PFWH6_RS24845

4. thiamine-phosphate diphosphorylase (TMPPP), EC 2.5.1.3
   2-Methyl-4-amino-5-hydroxymethylpyrimidine diphosphate + 4-Methyl-5-(2-phosphoethyl)-thiazole + H+ -> Diphosphate + Thiamin monophosphate  (cytoplasm)
   Genes: PFWH6_RS24850

5. thiamine-phosphate kinase (TMPK), EC 2.7.4.16
   ATP + Thiamin monophosphate -> ADP + Thiamine diphosphate  (cytoplasm)
   Genes: PFWH6_RS25260

6. 4-amino-2-methyl-5-phosphomethylpyrimidine synthetase (AMPMS2)
   5-amino-1-(5-phospho-D-ribosyl)imidazole + H2O + NAD+ -> 4-Amino-2-methyl-5-phosphomethylpyrimidine + 2 Formate + 3 H+ + NADH  (cytoplasm)

7. Glycine oxidase (GLYO), EC 1.4.3.19
   Glycine + O2 -> Hydrogen peroxide + Iminoglycine  (cytoplasm)
   Genes: PFWH6_RS03775

8. Glycine oxidase (GLYO1), EC 1.4.3.19, 1.4.3.3
   Glycine + H2O + O2 -> glyoxylate + Hydrogen peroxide + Ammonium  (cytoplasm)
   Genes: PFWH6_RS03775

9. thiazole phosphate synthesis (THZPSN)
   ATP + L-cysteine + 1-deoxy-D-xylulose 5-phosphate + L-tyrosine -> 4-Hydroxy-benzyl alcohol + 4-Methyl-5-(2-phosphoethyl)-thiazole + L-alanine + AMP + CO2 + H2O + H+ + Diphosphate  (cytoplasm)
   Genes: PFWH6_RS26890 and (PFWH6_RS09280 or PFWH6_RS22285) and unknown gene and PFWH6_RS26885 and PFWH6_RS21280 and unknown gene

Genes: PFWH6_RS02490, PFWH6_RS03775, PFWH6_RS24845, PFWH6_RS26890, PFWH6_RS09280, PFWH6_RS22285, PFWH6_RS26885, PFWH6_RS21280, PFWH6_RS25260, PFWH6_RS24850